blankName (saracardoso/Metabolic_Models): Leukotriene metabolism
Organism: Homo sapiens
169 reactions and 205 genes.

reaction | equation | compartment | EC | gene rule | PMID
MAR01084 | H+ + leukotriene C4 => 5-L-gamma-glutamyl + LTD4 | extracellular | 2.3.2.2 | GGT5 or GGT1 or GGTLC2 or GGT7 or GGT2P or GGTLC1 or GGT6 | 6122208 Closed in the default model.
MAR01085 | H2O + LTD4 => glycine + leukotriene E4 | extracellular | 3.4.13.19 | DPEP1 or DPEP3 or DPEP2 | 3563417, 6293969
MAR01088 | CoA + H+ + N-acetyl-LTE4 <=> acetyl-CoA + leukotriene E4 | cytosol | 2.3.1.- | ZDHHC6 or HHAT or LPCAT2 or NAT14 or SH3GLB1 or ZDHHC8 or PNPLA3 or NAA10 or PORCN or ZDHHC15 or PLA2G15 or ZDHHC2 or YKT6 or NAT9 or NAA40 or LPCAT3 or NAA50 or NAA60 or LPGAT1 or MBOAT7 or PLAAT2 or NAT10 or ZDHHC4 or ESCO1 or MBOAT2 or NAT8 or LIPT1 or LPCAT1 or ZDHHC7 or ZDHHC5 or ZDHHC1 or ZDHHC12 or ZDHHC3 or ZDHHC19 or NAT16 or ZDHHC16 or ESCO2 or MBOAT1 or LCLAT1 or NAA20 or ZDHHC24 or ZDHHC14 or ZDHHC21 or LPCAT4 or ZDHHC13 or ZDHHC22 or MBOAT4 or ZDHHC20 or DGAT2L6 or ZDHHC23 or SATL1 or ZDHHC17 or ZDHHC9 or ZDHHC11 or GLYATL3 or ZDHHC18 or ZDHHC11B or NAA80 | 9870464, 9755286, 10833489, 9526099
MAR01087 | H+ + leukotriene E4 => 11-trans-LTE4 | cytosol | - | - | -
MAR01091 | CoA + H+ + N-acetyl-LTE4 <=> acetyl-CoA + leukotriene E4 | nucleus | 2.3.1.- | ZDHHC6 or HHAT or LPCAT2 or NAT14 or SH3GLB1 or ZDHHC8 or PNPLA3 or NAA10 or PORCN or ZDHHC15 or PLA2G15 or ZDHHC2 or YKT6 or NAT9 or NAA40 or LPCAT3 or NAA50 or NAA60 or LPGAT1 or MBOAT7 or PLAAT2 or NAT10 or ZDHHC4 or ESCO1 or MBOAT2 or NAT8 or LIPT1 or LPCAT1 or ZDHHC7 or ZDHHC5 or ZDHHC1 or ZDHHC12 or ZDHHC3 or ZDHHC19 or NAT16 or ZDHHC16 or ESCO2 or MBOAT1 or LCLAT1 or NAA20 or ZDHHC24 or ZDHHC14 or ZDHHC21 or LPCAT4 or ZDHHC13 or ZDHHC22 or MBOAT4 or ZDHHC20 or DGAT2L6 or ZDHHC23 or SATL1 or ZDHHC17 or ZDHHC9 or ZDHHC11 or GLYATL3 or ZDHHC18 or ZDHHC11B or NAA80 | 9870464, 9755286, 10833489, 9526099
MAR01093 | 5,6-epoxytetraene + H2O + NADP+ <=> H+ + leukotriene A4 + NADPH + O2 | cytosol | 1.13.11.31, 1.13.11.34 | ALOX5 or ALOX12 | 10224163, 9870464, 11323741
MAR01080 | H2O + leukotriene A4 => leukotriene B4 | cytosol | 3.3.2.6, 3.4.11.6 | LTA4H or RNPEP | 6490615, 2995393
MAR01100 | leukotriene B4 + NAD+ => 12-keto-LTB4 + H+ + NADH | cytosol | 1.1.1.184 | DHRS4 or CBR1 or CBR3 | 9862787, 11368003, 9799565
MAR01107 | 12-keto-LTB4 + H+ + NADPH + O2 => 12-oxo-20-hydroxy-LTB4 + H2O + NADP+ | cytosol | 1.14.13.30 | CYP4F11 or CYP4F22 or CYP4F2 or CYP4F8 or CYP4F3 | 9799565, 9862787, 11368003
MAR01109 | 12-oxo-20-hydroxy-LTB4 + H+ + NADPH + O2 => 12-oxo-20-dihydroxy-LTB4 + H2O + NADP+ | cytosol | 1.14.13.30 | CYP4F11 or CYP4F22 or CYP4F2 or CYP4F8 or CYP4F3 | 9799565, 9862787, 11368003
MAR01111 | 12-oxo-20-dihydroxy-LTB4 + H+ + NADPH + O2 => 12-oxo-20-trihydroxy-LTB4 + H2O + NADP+ | cytosol | 1.14.13.30 | CYP4F11 or CYP4F22 or CYP4F2 or CYP4F8 or CYP4F3 | 9799565, 9862787, 11368003
MAR01114 | 12-oxo-20-carboxy-LTB4 + H+ + H2O <=> 12-oxo-20-trihydroxy-LTB4 | cytosol | - | - | 9799565, 9862787, 11368003
MAR01113 | 12,20-dioxo-LTB4 + H2O <=> 12-oxo-20-dihydroxy-LTB4 | cytosol | - | - | 9799565, 9862787, 11368003
MAR01119 | 12-keto-LTB4 + GSH <=> 12-oxo-c-LTB3 | cytosol | 2.5.1.18 | MGST1 or GSTO2 or GSTP1 or MGST2 or GSTT2 or GSTZ1 or GSTT2B or GSTM1 or GSTM5 or GSTM3 or MGST3 or PTGES or GSTO1 or HPGDS or GSTM4 or GSTA4 or GSTA3 or GSTA5 or GSTK1 or GSTM2 or GSTA1 or GSTA2 | 8244977
MAR01123 | 10,11-dihydro-12R-hydroxy-LTC4 + NADP+ <=> 12-oxo-c-LTB3 + H+ + NADPH | cytosol | 1.1.1.184 | DHRS4 or CBR1 or CBR3 | 8244977
MAR01228 | 12-keto-LTB4 + H+ + NADH => 10,11-dihydro-12-oxo-LTB4 + NAD+ | cytosol | 1.3.1.- | PTGR1 or HSD17B12 or TECRL | 9862787, 8244977
MAR01231 | 10,11-dihydro-12-oxo-LTB4 + H+ + NADPH => 10,11-dihydro-LTB4 + NADP+ | cytosol | 1.1.1.184 | DHRS4 or CBR1 or CBR3 | 9862787, 8244977
MAR01234 | 10,11-dihydro-LTB4 + H+ + NADPH + O2 => 20-OH-10,11-dihydro-LTB4 + H2O + NADP+ | cytosol | 1.14.13.30 | CYP4F11 or CYP4F22 or CYP4F2 or CYP4F8 or CYP4F3 | 9862787, 8244977 Closed in the default model.
MAR01236 | 20-OH-10,11-dihydro-LTB4 + H+ + NADPH + O2 => 10,11-dihydro-20-dihydroxy-LTB4 + H2O + NADP+ | cytosol | 1.14.13.30 | CYP4F11 or CYP4F22 or CYP4F2 or CYP4F8 or CYP4F3 | 9862787, 8244977
MAR01238 | 10,11-dihydro-20-dihydroxy-LTB4 + H+ + NADPH + O2 => 10,11-dihydro-20-trihydroxy-LTB4 + H2O + NADP+ | cytosol | 1.14.13.30 | CYP4F11 or CYP4F22 or CYP4F2 or CYP4F8 or CYP4F3 | 9862787, 8244977
MAR01241 | 10,11-dihydro-20-trihydroxy-LTB4 <=> 20-COOH-10,11-dihydro-LTB4 + H+ + H2O | cytosol | - | - | -
MAR01244 | 20-COOH-10,11-dihydro-LTB4 + NADP+ => 20-COOH-LTB4 + H+ + NADPH | cytosol | 1.1.1.184 | DHRS4 or CBR1 or CBR3 | 9862787, 8847485
MAR01132 | 20-COOH-LTB4 + 2 H+ + NADH <=> 20-oxo-LTB4 + H2O + NAD+ | cytosol | 1.2.1.3 | ALDH3A2 or ALDH2 or ALDH1B1 or ALDH9A1 or ALDH7A1 | 9799565, 9862787, 11368003
MAR01129 | 20-OH-LTB4 + NAD+ <=> 20-oxo-LTB4 + H+ + NADH | cytosol | 1.1.1.1 | ADHFE1 or ADH6 or ADH1A or ADH7 or ADH1B or ADH5 or ADH4 or ADH1C | 9862787, 11368003, 9799565
MAR01248 | 20-COOH-LTB4 + ATP + CoA => 20-CoA-20-oxo-LTB4 + AMP + PPi | cytosol | 6.2.1.3 | ACSL4 or ACSBG1 or ACSL3 or ACSBG2 or SLC27A2 or ACSL1 or ACSL6 or ACSL5 or MEIKIN | 9784915 Closed in the default model.
MAR01263 | 10,11-dihydro-LTB4-CoA + AMP + PPi <=> 10,11-dihydro-LTB4 + ATP + CoA | cytosol | 6.2.1.3 | ACSL4 or ACSBG1 or ACSL3 or ACSBG2 or SLC27A2 or ACSL1 or ACSL6 or ACSL5 or MEIKIN | 9784915
MAR01280 | 10,11-dihydro-12-epi-LTB4 + NADP+ <=> 10,11-dihydro-12-oxo-LTB4 + H+ + NADPH | cytosol | 1.1.1.184 | DHRS4 or CBR1 or CBR3 | -
MAR01126 | H+ + leukotriene B4 + NADPH + O2 => 20-OH-LTB4 + H2O + NADP+ | cytosol | 1.14.13.30 | CYP4F11 or CYP4F22 or CYP4F2 or CYP4F8 or CYP4F3 | -
MAR01137 | 20-OH-LTB4 + H+ + NADPH + O2 => 20-dihydroxy-LTB4 + H2O + NADP+ | cytosol | 1.14.13.30 | CYP4F11 or CYP4F22 or CYP4F2 or CYP4F8 or CYP4F3 | 9799565, 9862787, 11368003
MAR01139 | 20-dihydroxy-LTB4 + H+ + NADPH + O2 => 20-trihydroxy-LTB4 + H2O + NADP+ | cytosol | 1.14.13.30 | CYP4F11 or CYP4F22 or CYP4F2 or CYP4F8 or CYP4F3 | 9799565, 9862787, 11368003
MAR01081 | GSH + leukotriene A4 => leukotriene C4 | cytosol | 4.4.1.20 | LTC4S | 8052639, 7937884
MAR04796 | H2O + leukotriene C4 => glutamate + LTD4 | cytosol | 2.3.2.2 | GGT5 or GGT1 or GGTLC2 or GGT7 or GGT2P or GGT6 or GGTLC3 | 1968061 Closed in the default model.
MAR01092 | H2O + leukotriene A4 => 12-epi-LTB4 | cytosol | - | - | -
MAR01096 | H+ + leukotriene A4 + NADPH + O2 => 5,6-epoxytetraene + H2O + NADP+ | nucleus | 1.13.11.31, 1.13.11.34 | ALOX5 or ALOX12 | 10224163, 9870464, 11323741
MAR01098 | 13,14-dihydro-15-oxo-lipoxin A4 + NADP+ <=> 15-oxo-lipoxin A4 + H+ + NADPH | cytosol | 1.1.1.- | HSD17B14 or HSD3B7 or DHRS2 or HTATIP2 or RDH10 or MDH1B or RDH12 or CBR4 or CTBP1 or RDH13 or BDH2 or HSD11B1L or SDR9C7 or SDR16C5 or HSD11B2 or SDR42E2 or SDR42E1 or WWOX or AKR1C1 or ADH5 or AKR1B10 or HSD17B11 or AKR1C4 or HSD17B8 or AKR1B15 or RDH14 | 10837478
MAR01097 | 15-oxo-lipoxin A4 + H+ + NADH <=> lipoxin A4 + NAD+ | cytosol | 1.1.1.141 | HPGD | -
MAR01099 | 13,14-dihydro-15-oxo-lipoxin A4 + H+ + NADPH <=> 13,14-dihydro-lipoxin A4 + NADP+ | cytosol | 1.1.1.141 | HPGD | -
MAR01101 | leukotriene B4 + NAD+ => 12-keto-LTB4 + H+ + NADH | mitochondria | 1.1.1.184 | DHRS4 or CBR1 or CBR3 | 9862787, 11368003, 9799565
MAR01120 | 12-keto-LTB4 + GSH <=> 12-oxo-c-LTB3 | mitochondria | 2.5.1.18 | MGST1 or GSTO2 or GSTP1 or MGST2 or GSTT2 or GSTZ1 or GSTT2B or GSTM1 or GSTM5 or GSTM3 or MGST3 or PTGES or GSTO1 or HPGDS or GSTM4 or GSTA4 or GSTA3 or GSTA5 or GSTK1 or GSTM2 or GSTA1 or GSTA2 | 8244977
MAR01124 | 10,11-dihydro-12R-hydroxy-LTC4 + NADP+ <=> 12-oxo-c-LTB3 + H+ + NADPH | mitochondria | 1.1.1.184 | DHRS4 or CBR1 or CBR3 | 8244977
MAR01229 | 12-keto-LTB4 + H+ + NADH => 10,11-dihydro-12-oxo-LTB4 + NAD+ | mitochondria | 1.3.1.- | PTGR1 or HSD17B12 or TECRL | 9862787, 8244977
MAR01232 | 10,11-dihydro-12-oxo-LTB4 + H+ + NADPH => 10,11-dihydro-LTB4 + NADP+ | mitochondria | 1.1.1.184 | DHRS4 or CBR1 or CBR3 | 9862787, 8244977
MAR01264 | 10,11-dihydro-LTB4-CoA + AMP + PPi <=> 10,11-dihydro-LTB4 + ATP + CoA | mitochondria | 6.2.1.3 | ACSL4 or ACSBG1 or ACSL3 or ACSBG2 or SLC27A2 or ACSL1 or ACSL6 or ACSL5 or MEIKIN | 9784915
MAR01281 | 10,11-dihydro-12-epi-LTB4 + NADP+ <=> 10,11-dihydro-12-oxo-LTB4 + H+ + NADPH | mitochondria | 1.1.1.184 | DHRS4 or CBR1 or CBR3 | -
MAR01102 | leukotriene B4 + NADP+ => 12-keto-LTB4 + H+ + NADPH | mitochondria | 1.1.1.184 | DHRS4 or CBR1 or CBR3 | 7929234, 1326548
MAR01103 | leukotriene B4 + NAD+ => 12-keto-LTB4 + H+ + NADH | endoplasmic reticulum | 1.1.1.184 | DHRS4 or CBR1 or CBR3 | 9862787, 11368003, 9799565
MAR01108 | 12-keto-LTB4 + H+ + NADPH + O2 => 12-oxo-20-hydroxy-LTB4 + H2O + NADP+ | endoplasmic reticulum | 1.14.13.30 | CYP4F11 or CYP4F22 or CYP4F2 or CYP4F8 or CYP4F3 | 9799565, 9862787, 11368003
MAR01110 | 12-oxo-20-hydroxy-LTB4 + H+ + NADPH + O2 => 12-oxo-20-dihydroxy-LTB4 + H2O + NADP+ | endoplasmic reticulum | 1.14.13.30 | CYP4F11 or CYP4F22 or CYP4F2 or CYP4F8 or CYP4F3 | 9799565, 9862787, 11368003
MAR01112 | 12-oxo-20-dihydroxy-LTB4 + H+ + NADPH + O2 => 12-oxo-20-trihydroxy-LTB4 + H2O + NADP+ | endoplasmic reticulum | 1.14.13.30 | CYP4F11 or CYP4F22 or CYP4F2 or CYP4F8 or CYP4F3 | 9799565, 9862787, 11368003
MAR01115 | 12-oxo-20-carboxy-LTB4 + H+ + H2O <=> 12-oxo-20-trihydroxy-LTB4 | endoplasmic reticulum | - | - | 9799565, 9862787, 11368003
MAR01121 | 12-keto-LTB4 + GSH <=> 12-oxo-c-LTB3 | endoplasmic reticulum | 2.5.1.18 | MGST1 or GSTO2 or GSTP1 or MGST2 or GSTT2 or GSTZ1 or GSTT2B or GSTM1 or GSTM5 or GSTM3 or MGST3 or PTGES or GSTO1 or HPGDS or GSTM4 or GSTA4 or GSTA3 or GSTA5 or GSTK1 or GSTM2 or GSTA1 or GSTA2 | 8244977
MAR01105 | leukotriene B4 + NADP+ => 12-keto-LTB4 + H+ + NADPH | peroxisome | 1.1.1.184 | DHRS4 or CBR1 or CBR3 | 7929234, 1326548
MAR01122 | 12-keto-LTB4 + GSH <=> 12-oxo-c-LTB3 | peroxisome | 2.5.1.18 | MGST1 or GSTO2 or GSTP1 or MGST2 or GSTT2 or GSTZ1 or GSTT2B or GSTM1 or GSTM5 or GSTM3 or MGST3 or PTGES or GSTO1 or HPGDS or GSTM4 or GSTA4 or GSTA3 or GSTA5 or GSTK1 or GSTM2 or GSTA1 or GSTA2 | 8244977
MAR01125 | 10,11-dihydro-12R-hydroxy-LTC4 + NADP+ <=> 12-oxo-c-LTB3 + H+ + NADPH | peroxisome | 1.1.1.184 | DHRS4 or CBR1 or CBR3 | 8244977
MAR01230 | 12-keto-LTB4 + H+ + NADH => 10,11-dihydro-12-oxo-LTB4 + NAD+ | peroxisome | 1.3.1.- | PTGR1 or HSD17B12 or TECRL | 9862787, 8244977
MAR01233 | 10,11-dihydro-12-oxo-LTB4 + H+ + NADPH => 10,11-dihydro-LTB4 + NADP+ | peroxisome | 1.1.1.184 | DHRS4 or CBR1 or CBR3 | 9862787, 8244977
MAR01266 | 10,11-dihydro-LTB4-CoA + AMP + PPi <=> 10,11-dihydro-LTB4 + ATP + CoA | peroxisome | 6.2.1.3 | ACSL4 or ACSBG1 or ACSL3 or ACSBG2 or SLC27A2 or ACSL1 or ACSL6 or ACSL5 or MEIKIN | 9784915
MAR01282 | 10,11-dihydro-12-epi-LTB4 + NADP+ <=> 10,11-dihydro-12-oxo-LTB4 + H+ + NADPH | peroxisome | 1.1.1.184 | DHRS4 or CBR1 or CBR3 | -
MAR01106 | leukotriene B4 + NAD+ => 12-keto-LTB4 + H+ + NADH | peroxisome | 1.1.1.184 | DHRS4 or CBR1 or CBR3 | 9862787, 11368003, 9799565
MAR01116 | 12-oxo-10,11-dihydro-20-COOH-LTB4 + NADP+ <=> 12-oxo-20-carboxy-LTB4 + H+ + NADPH | cytosol | 1.1.1.184 | DHRS4 or CBR1 or CBR3 | 8244977, 9862787
MAR01117 | 12-oxo-10,11-dihydro-20-COOH-LTB4 + NADP+ <=> 12-oxo-20-carboxy-LTB4 + H+ + NADPH | endoplasmic reticulum | 1.1.1.184 | DHRS4 or CBR1 or CBR3 | 8244977, 9862787
MAR01127 | H+ + leukotriene B4 + NADPH + O2 => 20-OH-LTB4 + H2O + NADP+ | mitochondria | 1.14.13.30 | CYP4F11 or CYP4F22 or CYP4F2 or CYP4F8 or CYP4F3 | -
MAR01130 | 20-OH-LTB4 + NAD+ <=> 20-oxo-LTB4 + H+ + NADH | mitochondria | 1.1.1.1 | ADHFE1 or ADH6 or ADH1A or ADH7 or ADH1B or ADH5 or ADH4 or ADH1C | 9862787, 11368003, 9799565
MAR01133 | 20-COOH-LTB4 + 2 H+ + NADH <=> 20-oxo-LTB4 + H2O + NAD+ | mitochondria | 1.2.1.3 | ALDH3A2 or ALDH2 or ALDH1B1 or ALDH9A1 or ALDH7A1 | 9799565, 9862787, 11368003
MAR01128 | H+ + leukotriene B4 + NADPH + O2 => 20-OH-LTB4 + H2O + NADP+ | endoplasmic reticulum | 1.14.13.30 | CYP4F11 or CYP4F22 or CYP4F2 or CYP4F8 or CYP4F3 | - Closed in the default model.
MAR01131 | 20-OH-LTB4 + NAD+ <=> 20-oxo-LTB4 + H+ + NADH | endoplasmic reticulum | 1.1.1.1 | ADHFE1 or ADH6 or ADH1A or ADH7 or ADH1B or ADH5 or ADH4 or ADH1C | 9862787, 11368003, 9799565
MAR01134 | 20-COOH-LTB4 + 2 H+ + NADH <=> 20-oxo-LTB4 + H2O + NAD+ | endoplasmic reticulum | 1.2.1.3 | ALDH3A2 or ALDH2 or ALDH1B1 or ALDH9A1 or ALDH7A1 | 9799565, 9862787, 11368003
MAR01138 | 20-OH-LTB4 + H+ + NADPH + O2 => 20-dihydroxy-LTB4 + H2O + NADP+ | endoplasmic reticulum | 1.14.13.30 | CYP4F11 or CYP4F22 or CYP4F2 or CYP4F8 or CYP4F3 | 9799565, 9862787, 11368003 Closed in the default model.
MAR01136 | 20-dihydroxy-LTB4 => 20-oxo-LTB4 + H2O | endoplasmic reticulum | - | - | 9799565, 9862787, 11368003 Closed in the default model.
MAR01140 | 20-dihydroxy-LTB4 + H+ + NADPH + O2 => 20-trihydroxy-LTB4 + H2O + NADP+ | endoplasmic reticulum | 1.14.13.30 | CYP4F11 or CYP4F22 or CYP4F2 or CYP4F8 or CYP4F3 | 9799565, 9862787, 11368003 Closed in the default model.
MAR01142 | 20-COOH-LTB4 + H+ + H2O => 20-trihydroxy-LTB4 | endoplasmic reticulum | - | - | 9799565, 9862787, 11368003 Closed in the default model.
MAR01146 | 5-oxo-6-trans-LTB4 + H+ + NADPH <=> 6-trans-LTB4 + NADP+ | cytosol | 1.1.1.184 | DHRS4 or CBR1 or CBR3 | 9694844
MAR01147 | 5-oxo-6-trans-LTB4 + H+ + NADPH <=> 6-trans-LTB4 + NADP+ | mitochondria | 1.1.1.184 | DHRS4 or CBR1 or CBR3 | 9694844
MAR01148 | 5-oxo-6-trans-LTB4 + H+ + NADPH <=> 6-trans-LTB4 + NADP+ | peroxisome | 1.1.1.184 | DHRS4 or CBR1 or CBR3 | 9694844
MAR01149 | 5-oxo-6-trans-LTB4 + H+ + NADPH <=> 6,7-dihydro-5-oxo-LTB4 + NADP+ | cytosol | - | CYP3A43 or CYP2D6 or CYP3A5 or CYP2C18 or CYP2E1 or CYP2J2 or CYP19A1 or CYP1B1 or CYP2C9 or CYP2C8 or CYP1A1 or CYP1A2 or CYP4B1 or CYP2U1 or CYP3A4 or CYP3A7 or CYP2S1 or CYP4F11 or CYP4Z1 or CYP4F12 or CYP4X1 or CYP4F8 or CYP2B6 or CYP2F1 or CYP2A13 or CYP2A7 or CYP2A6 or CYP3A7-CYP3A51P | -
MAR01153 | 6,7-dihydro-5-oxo-LTB4 + H+ + NADPH <=> 6,7-dihydro-LTB4 + NADP+ | cytosol | 1.14.14.1 | CYP3A43 or CYP2D6 or CYP3A5 or CYP2C18 or CYP2E1 or CYP2J2 or CYP19A1 or CYP1B1 or CYP2C9 or CYP2C8 or CYP1A1 or CYP1A2 or CYP4B1 or CYP2U1 or CYP3A4 or CYP3A7 or CYP2C19 or CYP2S1 or CYP4F11 or CYP4Z1 or CYP4F12 or CYP4X1 or CYP4F8 or CYP2B6 or CYP2F1 or CYP2A13 or CYP2A7 or CYP2A6 or CYP3A7-CYP3A51P | 9694844
MAR01157 | 5-oxo-12(R)-hydroxy-eicosa-(8E,10E,14Z)-trienoyl-CoA + AMP + PPi <=> 6,7-dihydro-5-oxo-LTB4 + ATP + CoA | cytosol | 6.2.1.3 | ACSL4 or ACSBG1 or ACSL3 or ACSBG2 or SLC27A2 or ACSL1 or ACSL6 or ACSL5 or MEIKIN | 9784915
MAR01150 | 5-oxo-6-trans-LTB4 + H+ + NADPH <=> 6,7-dihydro-5-oxo-LTB4 + NADP+ | mitochondria | - | CYP3A43 or CYP2D6 or CYP3A5 or CYP2C18 or CYP2E1 or CYP2J2 or CYP19A1 or CYP1B1 or CYP2C9 or CYP2C8 or CYP1A1 or CYP1A2 or CYP4B1 or CYP2U1 or CYP3A4 or CYP3A7 or CYP2S1 or CYP4F11 or CYP4Z1 or CYP4F12 or CYP4X1 or CYP4F8 or CYP2B6 or CYP2F1 or CYP2A13 or CYP2A7 or CYP2A6 or CYP3A7-CYP3A51P | -
MAR01154 | 6,7-dihydro-5-oxo-LTB4 + H+ + NADPH <=> 6,7-dihydro-LTB4 + NADP+ | mitochondria | 1.14.14.1 | CYP3A43 or CYP2D6 or CYP3A5 or CYP2C18 or CYP2E1 or CYP2J2 or CYP19A1 or CYP1B1 or CYP2C9 or CYP2C8 or CYP1A1 or CYP1A2 or CYP4B1 or CYP2U1 or CYP3A4 or CYP3A7 or CYP2C19 or CYP2S1 or CYP4F11 or CYP4Z1 or CYP4F12 or CYP4X1 or CYP4F8 or CYP2B6 or CYP2F1 or CYP2A13 or CYP2A7 or CYP2A6 or CYP3A7-CYP3A51P | 9694844
MAR01151 | 5-oxo-6-trans-LTB4 + H+ + NADPH <=> 6,7-dihydro-5-oxo-LTB4 + NADP+ | endoplasmic reticulum | - | CYP3A43 or CYP2D6 or CYP3A5 or CYP2C18 or CYP2E1 or CYP2J2 or CYP19A1 or CYP1B1 or CYP2C9 or CYP2C8 or CYP1A1 or CYP1A2 or CYP4B1 or CYP2U1 or CYP3A4 or CYP3A7 or CYP2S1 or CYP4F11 or CYP4Z1 or CYP4F12 or CYP4X1 or CYP4F8 or CYP2B6 or CYP2F1 or CYP2A13 or CYP2A7 or CYP2A6 or CYP3A7-CYP3A51P | -
MAR01155 | 6,7-dihydro-5-oxo-LTB4 + H+ + NADPH <=> 6,7-dihydro-LTB4 + NADP+ | endoplasmic reticulum | 1.14.14.1 | CYP3A43 or CYP2D6 or CYP3A5 or CYP2C18 or CYP2E1 or CYP2J2 or CYP19A1 or CYP1B1 or CYP2C9 or CYP2C8 or CYP1A1 or CYP1A2 or CYP4B1 or CYP2U1 or CYP3A4 or CYP3A7 or CYP2C19 or CYP2S1 or CYP4F11 or CYP4Z1 or CYP4F12 or CYP4X1 or CYP4F8 or CYP2B6 or CYP2F1 or CYP2A13 or CYP2A7 or CYP2A6 or CYP3A7-CYP3A51P | 9694844
MAR01152 | 5-oxo-6-trans-LTB4 + H+ + NADPH <=> 6,7-dihydro-5-oxo-LTB4 + NADP+ | peroxisome | - | CYP3A43 or CYP2D6 or CYP3A5 or CYP2C18 or CYP2E1 or CYP2J2 or CYP19A1 or CYP1B1 or CYP2C9 or CYP2C8 or CYP1A1 or CYP1A2 or CYP4B1 or CYP2U1 or CYP3A4 or CYP3A7 or CYP2S1 or CYP4F11 or CYP4Z1 or CYP4F12 or CYP4X1 or CYP4F8 or CYP2B6 or CYP2F1 or CYP2A13 or CYP2A7 or CYP2A6 or CYP3A7-CYP3A51P | -
MAR01156 | 6,7-dihydro-5-oxo-LTB4 + H+ + NADPH <=> 6,7-dihydro-LTB4 + NADP+ | peroxisome | 1.14.14.1 | CYP3A43 or CYP2D6 or CYP3A5 or CYP2C18 or CYP2E1 or CYP2J2 or CYP19A1 or CYP1B1 or CYP2C9 or CYP2C8 or CYP1A1 or CYP1A2 or CYP4B1 or CYP2U1 or CYP3A4 or CYP3A7 or CYP2C19 or CYP2S1 or CYP4F11 or CYP4Z1 or CYP4F12 or CYP4X1 or CYP4F8 or CYP2B6 or CYP2F1 or CYP2A13 or CYP2A7 or CYP2A6 or CYP3A7-CYP3A51P | 9694844
MAR01160 | 5-oxo-12(R)-hydroxy-eicosa-(8E,10E,14Z)-trienoyl-CoA + AMP + PPi <=> 6,7-dihydro-5-oxo-LTB4 + ATP + CoA | peroxisome | 6.2.1.3 | ACSL4 or ACSBG1 or ACSL3 or ACSBG2 or SLC27A2 or ACSL1 or ACSL6 or ACSL5 or MEIKIN | 9784915
MAR01158 | 5-oxo-12(R)-hydroxy-eicosa-(8E,10E,14Z)-trienoyl-CoA + AMP + PPi => 6,7-dihydro-5-oxo-LTB4 + ATP + CoA | mitochondria | 6.2.1.3 | ACSL4 or ACSBG1 or ACSL3 or ACSBG2 or SLC27A2 or ACSL1 or ACSL6 or ACSL5 or MEIKIN | 9784915 Closed in the default model.
MAR01159 | 5-oxo-12(R)-hydroxy-eicosa-(8E,10E,14Z)-trienoyl-CoA + AMP + PPi => 6,7-dihydro-5-oxo-LTB4 + ATP + CoA | endoplasmic reticulum | 6.2.1.3 | ACSL4 or ACSBG1 or ACSL3 or ACSBG2 or SLC27A2 or ACSL1 or ACSL6 or ACSL5 or MEIKIN | 9784915 Closed in the default model.
MAR01161 | 5-oxo-12(R)-hydroxy-eicosa-(8E,10E,14Z)-trienoyl-CoA + O2 => 5-oxo-12(R)-hydroxy-eicosa-(2E,8E,10E,14Z)-tetraenoyl-CoA + H2O2 | mitochondria | 1.3.3.6 | ACOX3 or ACOX1 | 7649996
MAR01163 | 5-oxo-12(R)-hydroxy-eicosa-(2E,8E,10E,14Z)-tetraenoyl-CoA + H2O => 3(S),12(R)-dihydroxy-5-oxo-eicosa-(8E,10E,14Z)-trienoyl-CoA | mitochondria | 4.2.1.17 | HADHA and EHHADH and ECHS1 | 7649996
MAR01165 | 3(S),12(R)-dihydroxy-5-oxo-eicosa-(8E,10E,14Z)-trienoyl-CoA + NAD+ => 3,5-dioxo-12(R)-hydroxy-eicosa-(8E,10E,14Z)-trienoyl-CoA + H+ + NADH | mitochondria | 1.1.1.35, 1.1.1.211 | HSD17B10 and HADHA and HADH | 7649996
MAR01167 | 3,5-dioxo-12(R)-hydroxy-eicosa-(8E,10E,14Z)-trienoyl-CoA + CoA => 3-oxo-10(R)-hydroxy-octadeca-(6E,8E,12Z)-trienoyl-CoA + acetyl-CoA | mitochondria | 2.3.1.16, 1.1.1.211 | HADHA and HADHB and ACAA2 | 7649996
MAR01170 | 3-oxo-10(R)-hydroxy-octadeca-(6E,8E,12Z)-trienoyl-CoA + H2O => 3-oxo-10(R)-hydroxy-octadeca-(6E,8E,12Z)-trienoate + CoA + H+ | mitochondria | 3.1.2.2 | ACOT7 or ACOT2 or BAAT or ACOT4 or ACOT1 or ACOT6 | 11673457
MAR01162 | 5-oxo-12(R)-hydroxy-eicosa-(8E,10E,14Z)-trienoyl-CoA + O2 => 5-oxo-12(R)-hydroxy-eicosa-(2E,8E,10E,14Z)-tetraenoyl-CoA + H2O2 | peroxisome | 1.3.3.6 | ACOX3 or ACOX1 | 7649996
MAR01164 | 5-oxo-12(R)-hydroxy-eicosa-(2E,8E,10E,14Z)-tetraenoyl-CoA + H2O => 3(S),12(R)-dihydroxy-5-oxo-eicosa-(8E,10E,14Z)-trienoyl-CoA | peroxisome | 4.2.1.17 | HADHA and EHHADH and ECI1 and ECI2 | 7649996
MAR01166 | 3(S),12(R)-dihydroxy-5-oxo-eicosa-(8E,10E,14Z)-trienoyl-CoA + NAD+ => 3,5-dioxo-12(R)-hydroxy-eicosa-(8E,10E,14Z)-trienoyl-CoA + H+ + NADH | peroxisome | 1.1.1.35, 1.1.1.211 | ACAA1 and EHHADH and HSD17B4 | 7649996
MAR01168 | 3,5-dioxo-12(R)-hydroxy-eicosa-(8E,10E,14Z)-trienoyl-CoA + CoA => 3-oxo-10(R)-hydroxy-octadeca-(6E,8E,12Z)-trienoyl-CoA + acetyl-CoA | peroxisome | 2.3.1.16 | ACAA1 and MYO5B | 7649996
MAR01171 | 3-oxo-10(R)-hydroxy-octadeca-(6E,8E,12Z)-trienoyl-CoA + H2O => 3-oxo-10(R)-hydroxy-octadeca-(6E,8E,12Z)-trienoate + CoA + H+ | peroxisome | 3.1.2.2 | ACOT7 or ACOT2 or BAAT or ACOT4 or ACOT1 or ACOT6 | 11673457
MAR01186 | 5-oxo-(6E)-12-epi-LTB4 <=> 5-oxo-12-HETE | cytosol | - | - | 1326548, 7929234
MAR01190 | 5-oxo-(6E)-12-epi-LTB4 + H+ + NADPH <=> 6-trans-12-epi-LTB4 + NADP+ | cytosol | 1.1.1.184 | DHRS4 or CBR1 or CBR3 | 9694844
MAR01191 | 5-oxo-(6E)-12-epi-LTB4 + H+ + NADPH <=> 6-trans-12-epi-LTB4 + NADP+ | mitochondria | 1.1.1.184 | DHRS4 or CBR1 or CBR3 | 9694844
MAR01192 | 5-oxo-(6E)-12-epi-LTB4 + H+ + NADPH <=> 6-trans-12-epi-LTB4 + NADP+ | peroxisome | 1.1.1.184 | DHRS4 or CBR1 or CBR3 | 9694844
MAR01193 | 5-oxo-(6E)-12-epi-LTB4 + H+ + NADPH <=> 6,7-dihydro-5-oxo-12-epi-LTB4 + NADP+ | cytosol | 1.14.14.1 | CYP3A43 or CYP2D6 or CYP3A5 or CYP2C18 or CYP2E1 or CYP2J2 or CYP19A1 or CYP1B1 or CYP2C9 or CYP2C8 or CYP1A1 or CYP1A2 or CYP4B1 or CYP2U1 or CYP3A4 or CYP3A7 or CYP2C19 or CYP2S1 or CYP4F11 or CYP4Z1 or CYP4F12 or CYP4X1 or CYP4F8 or CYP2B6 or CYP2F1 or CYP2A13 or CYP2A7 or CYP2A6 or CYP3A7-CYP3A51P | 9694844
MAR01197 | 6,7-dihydro-12-epi-LTB4 + NADP+ <=> 6,7-dihydro-5-oxo-12-epi-LTB4 + H+ + NADPH | cytosol | - | - | -
MAR01200 | 5-oxo-12(S)-hydroxy-eicosa-(8E,10E,14Z)-trienoyl-CoA + AMP + PPi <=> 6,7-dihydro-5-oxo-12-epi-LTB4 + ATP + CoA | cytosol | 6.2.1.3 | ACSL4 or ACSBG1 or ACSL3 or ACSBG2 or SLC27A2 or ACSL1 or ACSL6 or ACSL5 or MEIKIN | 9784915
MAR01194 | 5-oxo-(6E)-12-epi-LTB4 + H+ + NADPH <=> 6,7-dihydro-5-oxo-12-epi-LTB4 + NADP+ | mitochondria | 1.14.14.1 | CYP3A43 or CYP2D6 or CYP3A5 or CYP2C18 or CYP2E1 or CYP2J2 or CYP19A1 or CYP1B1 or CYP2C9 or CYP2C8 or CYP1A1 or CYP1A2 or CYP4B1 or CYP2U1 or CYP3A4 or CYP3A7 or CYP2C19 or CYP2S1 or CYP4F11 or CYP4Z1 or CYP4F12 or CYP4X1 or CYP4F8 or CYP2B6 or CYP2F1 or CYP2A13 or CYP2A7 or CYP2A6 or CYP3A7-CYP3A51P | 9694844
MAR01198 | 6,7-dihydro-12-epi-LTB4 + NADP+ <=> 6,7-dihydro-5-oxo-12-epi-LTB4 + H+ + NADPH | mitochondria | - | - | -
MAR01201 | 5-oxo-12(S)-hydroxy-eicosa-(8E,10E,14Z)-trienoyl-CoA + AMP + PPi <=> 6,7-dihydro-5-oxo-12-epi-LTB4 + ATP + CoA | mitochondria | 6.2.1.3 | ACSL4 or ACSBG1 or ACSL3 or ACSBG2 or SLC27A2 or ACSL1 or ACSL6 or ACSL5 or MEIKIN | 9784915
MAR01195 | 5-oxo-(6E)-12-epi-LTB4 + H+ + NADPH <=> 6,7-dihydro-5-oxo-12-epi-LTB4 + NADP+ | endoplasmic reticulum | 1.14.14.1 | CYP3A43 or CYP2D6 or CYP3A5 or CYP2C18 or CYP2E1 or CYP2J2 or CYP19A1 or CYP1B1 or CYP2C9 or CYP2C8 or CYP1A1 or CYP1A2 or CYP4B1 or CYP2U1 or CYP3A4 or CYP3A7 or CYP2C19 or CYP2S1 or CYP4F11 or CYP4Z1 or CYP4F12 or CYP4X1 or CYP4F8 or CYP2B6 or CYP2F1 or CYP2A13 or CYP2A7 or CYP2A6 or CYP3A7-CYP3A51P | 9694844
MAR01202 | 5-oxo-12(S)-hydroxy-eicosa-(8E,10E,14Z)-trienoyl-CoA + AMP + PPi <=> 6,7-dihydro-5-oxo-12-epi-LTB4 + ATP + CoA | endoplasmic reticulum | 6.2.1.3 | ACSL4 or ACSBG1 or ACSL3 or ACSBG2 or SLC27A2 or ACSL1 or ACSL6 or ACSL5 or MEIKIN | 9784915
MAR01196 | 5-oxo-(6E)-12-epi-LTB4 + H+ + NADPH <=> 6,7-dihydro-5-oxo-12-epi-LTB4 + NADP+ | peroxisome | 1.14.14.1 | CYP3A43 or CYP2D6 or CYP3A5 or CYP2C18 or CYP2E1 or CYP2J2 or CYP19A1 or CYP1B1 or CYP2C9 or CYP2C8 or CYP1A1 or CYP1A2 or CYP4B1 or CYP2U1 or CYP3A4 or CYP3A7 or CYP2C19 or CYP2S1 or CYP4F11 or CYP4Z1 or CYP4F12 or CYP4X1 or CYP4F8 or CYP2B6 or CYP2F1 or CYP2A13 or CYP2A7 or CYP2A6 or CYP3A7-CYP3A51P | 9694844
MAR01199 | 6,7-dihydro-12-epi-LTB4 + NADP+ <=> 6,7-dihydro-5-oxo-12-epi-LTB4 + H+ + NADPH | peroxisome | - | - | -
MAR01203 | 5-oxo-12(S)-hydroxy-eicosa-(8E,10E,14Z)-trienoyl-CoA + AMP + PPi <=> 6,7-dihydro-5-oxo-12-epi-LTB4 + ATP + CoA | peroxisome | 6.2.1.3 | ACSL4 or ACSBG1 or ACSL3 or ACSBG2 or SLC27A2 or ACSL1 or ACSL6 or ACSL5 or MEIKIN | 9784915
MAR01204 | 5-oxo-12(S)-hydroxy-eicosa-(8E,10E,14Z)-trienoyl-CoA + O2 => 5-oxo-12(S)-hydroxy-eicosa-(2E,8E,10E,14Z)-tetraenoyl-CoA + H2O2 | mitochondria | 1.3.3.6 | ACOX3 or ACOX1 | 7649996
MAR01206 | 5-oxo-12(S)-hydroxy-eicosa-(2E,8E,10E,14Z)-tetraenoyl-CoA + H2O => 3(S),12(S)-dihydroxy-5-oxo-eicosa-(8E,10E,14Z)-trienoyl-CoA | mitochondria | 4.2.1.17 | HADHA and EHHADH and ECHS1 | 7649996
MAR01208 | 3(S),12(S)-dihydroxy-5-oxo-eicosa-(8E,10E,14Z)-trienoyl-CoA + NAD+ => 3,5-dioxo-12(S)-hydroxy-eicosa-(8E,10E,14Z)-trienoyl-CoA + H+ + NADH | mitochondria | 1.1.1.35, 1.1.1.211 | HSD17B10 and HADHA and HADH | 7649996
MAR01210 | 3,5-dioxo-12(S)-hydroxy-eicosa-(8E,10E,14Z)-trienoyl-CoA + CoA => 3-oxo-10(S)-hydroxy-octadeca-(6E,8E,12Z)-trienoyl-CoA + acetyl-CoA | mitochondria | 2.3.1.16, 1.1.1.211 | HADHA and HADHB and ACAA2 | 7649996
MAR01212 | 3-oxo-10(S)-hydroxy-octadeca-(6E,8E,12Z)-trienoyl-CoA + H2O => 3-oxo-10(S)-hydroxy-octadeca-(6E,8E,12Z)-trienoate + CoA + H+ | mitochondria | 3.1.2.2 | ACOT7 or ACOT2 or BAAT or ACOT4 or ACOT1 or ACOT6 | 11673457
MAR01205 | 5-oxo-12(S)-hydroxy-eicosa-(8E,10E,14Z)-trienoyl-CoA + O2 => 5-oxo-12(S)-hydroxy-eicosa-(2E,8E,10E,14Z)-tetraenoyl-CoA + H2O2 | peroxisome | 1.3.3.6 | ACOX3 or ACOX1 | 7649996
MAR01207 | 5-oxo-12(S)-hydroxy-eicosa-(2E,8E,10E,14Z)-tetraenoyl-CoA + H2O => 3(S),12(S)-dihydroxy-5-oxo-eicosa-(8E,10E,14Z)-trienoyl-CoA | peroxisome | 4.2.1.17 | HADHA and EHHADH and ECI1 and ECI2 | 7649996
MAR01209 | 3(S),12(S)-dihydroxy-5-oxo-eicosa-(8E,10E,14Z)-trienoyl-CoA + NAD+ => 3,5-dioxo-12(S)-hydroxy-eicosa-(8E,10E,14Z)-trienoyl-CoA + H+ + NADH | peroxisome | 1.1.1.35, 1.1.1.211 | ACAA1 and EHHADH and HSD17B4 | 7649996
MAR01211 | 3,5-dioxo-12(S)-hydroxy-eicosa-(8E,10E,14Z)-trienoyl-CoA + CoA => 3-oxo-10(S)-hydroxy-octadeca-(6E,8E,12Z)-trienoyl-CoA + acetyl-CoA | peroxisome | 2.3.1.16 | ACAA1 and MYO5B | 7649996
MAR01213 | 3-oxo-10(S)-hydroxy-octadeca-(6E,8E,12Z)-trienoyl-CoA + H2O => 3-oxo-10(S)-hydroxy-octadeca-(6E,8E,12Z)-trienoate + CoA + H+ | peroxisome | 3.1.2.2 | ACOT7 or ACOT2 or BAAT or ACOT4 or ACOT1 or ACOT6 | 11673457
MAR01245 | 20-COOH-10,11-dihydro-LTB4 + NADP+ => 20-COOH-LTB4 + H+ + NADPH | mitochondria | 1.1.1.184 | DHRS4 or CBR1 or CBR3 | 9862787, 8847485
MAR01247 | 20-COOH-LTB4 + CoA + FAD + H2O + NAD+ => 18-COOH-LTB4 + acetyl-CoA + FADH2 + H+ + NADH | mitochondria | - | - | -
MAR01249 | 20-COOH-LTB4 + ATP + CoA <=> 20-CoA-20-oxo-LTB4 + AMP + PPi | mitochondria | 6.2.1.3 | ACSL4 or ACSBG1 or ACSL3 or ACSBG2 or SLC27A2 or ACSL1 or ACSL6 or ACSL5 or MEIKIN | 9784915
MAR01253 | 20-CoA-20-oxo-LTB4 + O2 => (18E)-20-oxo-20-CoA-LTB4 + H2O2 | mitochondria | 1.3.3.6 | ACOX3 or ACOX1 | 12054595
MAR01255 | (18E)-20-oxo-20-CoA-LTB4 + H2O => 20-CoA-20-oxo-18r-hydroxy-LTB4 | mitochondria | 4.2.1.17 | HADHA and EHHADH and ECHS1 | 12054595
MAR01257 | 20-CoA-20-oxo-18r-hydroxy-LTB4 + NAD+ => 18,20-dioxo-20-CoA-LTB4 + H+ + NADH | mitochondria | 1.1.1.35, 1.1.1.211 | HSD17B10 and HADHA and HADH | 12054595
MAR01259 | 18,20-dioxo-20-CoA-LTB4 + CoA => 18-CoA-18-oxo-dinor-LTB4 + acetyl-CoA | mitochondria | 2.3.1.16, 1.1.1.211 | HADHA and HADHB and ACAA2 | 12054595
MAR01261 | 18-CoA-18-oxo-dinor-LTB4 + H2O => CoA + H+ + omega-carboxy-trinor-LTB4 | mitochondria | 3.1.2.2 | ACOT7 or ACOT2 or BAAT or ACOT4 or ACOT1 or ACOT6 | 11673457
MAR01246 | 20-COOH-10,11-dihydro-LTB4 + NADP+ => 20-COOH-LTB4 + H+ + NADPH | peroxisome | 1.1.1.184 | DHRS4 or CBR1 or CBR3 | 9862787, 8847485
MAR01251 | 20-COOH-LTB4 + ATP + CoA <=> 20-CoA-20-oxo-LTB4 + AMP + PPi | peroxisome | 6.2.1.3 | ACSL4 or ACSBG1 or ACSL3 or ACSBG2 or SLC27A2 or ACSL1 or ACSL6 or ACSL5 or MEIKIN | 9784915
MAR01254 | 20-CoA-20-oxo-LTB4 + O2 => (18E)-20-oxo-20-CoA-LTB4 + H2O2 | peroxisome | 1.3.3.6 | ACOX3 or ACOX1 | 12054595
MAR01256 | (18E)-20-oxo-20-CoA-LTB4 + H2O => 20-CoA-20-oxo-18r-hydroxy-LTB4 | peroxisome | 4.2.1.17 | HADHA and EHHADH and ECI1 and ECI2 | 12054595
MAR01258 | 20-CoA-20-oxo-18r-hydroxy-LTB4 + NAD+ => 18,20-dioxo-20-CoA-LTB4 + H+ + NADH | peroxisome | 1.1.1.35, 1.1.1.211 | ACAA1 and EHHADH and HSD17B4 | 12054595
MAR01260 | 18,20-dioxo-20-CoA-LTB4 + CoA => 18-CoA-18-oxo-dinor-LTB4 + acetyl-CoA | peroxisome | 2.3.1.16 | ACAA1 and MYO5B | 12054595
MAR01262 | 18-CoA-18-oxo-dinor-LTB4 + H2O => CoA + H+ + omega-carboxy-trinor-LTB4 | peroxisome | 3.1.2.2 | ACOT7 or ACOT2 or BAAT or ACOT4 or ACOT1 or ACOT6 | 11673457
MAR01250 | 20-COOH-LTB4 + ATP + CoA => 20-CoA-20-oxo-LTB4 + AMP + PPi | endoplasmic reticulum | 6.2.1.3 | ACSL4 or ACSBG1 or ACSL3 or ACSBG2 or SLC27A2 or ACSL1 or ACSL6 or ACSL5 or MEIKIN | 9784915 Closed in the default model.
MAR01265 | 10,11-dihydro-LTB4-CoA + AMP + PPi => 10,11-dihydro-LTB4 + ATP + CoA | endoplasmic reticulum | 6.2.1.3 | ACSL4 or ACSBG1 or ACSL3 or ACSBG2 or SLC27A2 or ACSL1 or ACSL6 or ACSL5 or MEIKIN | 9784915 Closed in the default model.
MAR01235 | 10,11-dihydro-LTB4 + H+ + NADPH + O2 => 20-OH-10,11-dihydro-LTB4 + H2O + NADP+ | endoplasmic reticulum | 1.14.13.30 | CYP4F11 or CYP4F22 or CYP4F2 or CYP4F8 or CYP4F3 | 9862787, 8244977 Closed in the default model.
MAR01237 | 20-OH-10,11-dihydro-LTB4 + H+ + NADPH + O2 => 10,11-dihydro-20-dihydroxy-LTB4 + H2O + NADP+ | endoplasmic reticulum | 1.14.13.30 | CYP4F11 or CYP4F22 or CYP4F2 or CYP4F8 or CYP4F3 | 9862787, 8244977 Closed in the default model.
MAR01239 | 10,11-dihydro-20-dihydroxy-LTB4 + H+ + NADPH + O2 => 10,11-dihydro-20-trihydroxy-LTB4 + H2O + NADP+ | endoplasmic reticulum | 1.14.13.30 | CYP4F11 or CYP4F22 or CYP4F2 or CYP4F8 or CYP4F3 | 9862787, 8244977 Closed in the default model.
MAR01270 | 10,11-dihydro-LTB4-CoA + O2 => 5(S),12(R)-dihydroxy-eicosa-2,8-trans-6,14-cis-tetraenoyl-CoA + H2O2 | mitochondria | 1.3.3.6 | ACOX3 or ACOX1 | 11368003, 9862787
MAR01272 | 5(S),12(R)-dihydroxy-eicosa-2,8-trans-6,14-cis-tetraenoyl-CoA + H2O => 3(S),5(S),12(R)-trihydroxy-eicosa-8-trans-6,14-cis-trienoyl-CoA | mitochondria | 4.2.1.17 | HADHA and EHHADH and ECHS1 | 11368003, 9862787
MAR01274 | 3(S),5(S),12(R)-trihydroxy-eicosa-8-trans-6,14-cis-trienoyl-CoA + NAD+ => 3-oxo-5(S),12(R)-dihydroxy-eicosa-8-trans-6,14-cis-trienoyl-CoA + H+ + NADH | mitochondria | 1.1.1.35, 1.1.1.211 | HSD17B10 and HADHA and HADH | 11368003, 9862787
MAR01276 | 3-oxo-5(S),12(R)-dihydroxy-eicosa-8-trans-6,14-cis-trienoyl-CoA + CoA => 3(S),10(R)-OH-octadeca-6-trans-4,12-cis-trienoyl-CoA + acetyl-CoA | mitochondria | 2.3.1.16, 1.1.1.211 | HADHA and HADHB and ACAA2 | 9862787, 11368003
MAR01278 | 3(S),10(R)-OH-octadeca-6-trans-4,12-cis-trienoyl-CoA + H2O => 3(S),10(R)-OH-octadeca-6-trans-4,12-cis-trienoate + CoA + H+ | mitochondria | 3.1.2.2 | ACOT7 or ACOT2 or BAAT or ACOT4 or ACOT1 or ACOT6 | 11673457
MAR01271 | 10,11-dihydro-LTB4-CoA + O2 => 5(S),12(R)-dihydroxy-eicosa-2,8-trans-6,14-cis-tetraenoyl-CoA + H2O2 | peroxisome | 1.3.3.6 | ACOX3 or ACOX1 | 11368003, 9862787
MAR01273 | 5(S),12(R)-dihydroxy-eicosa-2,8-trans-6,14-cis-tetraenoyl-CoA + H2O => 3(S),5(S),12(R)-trihydroxy-eicosa-8-trans-6,14-cis-trienoyl-CoA | peroxisome | 4.2.1.17 | HADHA and EHHADH and ECI1 and ECI2 | 11368003, 9862787
MAR01275 | 3(S),5(S),12(R)-trihydroxy-eicosa-8-trans-6,14-cis-trienoyl-CoA + NAD+ => 3-oxo-5(S),12(R)-dihydroxy-eicosa-8-trans-6,14-cis-trienoyl-CoA + H+ + NADH | peroxisome | 1.1.1.35, 1.1.1.211 | ACAA1 and EHHADH and HSD17B4 | 11368003, 9862787
MAR01277 | 3-oxo-5(S),12(R)-dihydroxy-eicosa-8-trans-6,14-cis-trienoyl-CoA + CoA => 3(S),10(R)-OH-octadeca-6-trans-4,12-cis-trienoyl-CoA + acetyl-CoA | peroxisome | 2.3.1.16 | ACAA1 and MYO5B | 9862787, 11368003
MAR01279 | 3(S),10(R)-OH-octadeca-6-trans-4,12-cis-trienoyl-CoA + H2O => 3(S),10(R)-OH-octadeca-6-trans-4,12-cis-trienoate + CoA + H+ | peroxisome | 3.1.2.2 | ACOT7 or ACOT2 or BAAT or ACOT4 or ACOT1 or ACOT6 | 11673457
MAR01285 | 10,11-dihydro-12-epi-LTB4 => 10,11-dihydro-LTB4 | cytosol | - | - | 9862787, 8244977 Closed in the default model.
MAR01287 | H+ + leukotriene E4 + NADPH + O2 => 20-hydroxy-LTE4 + H2O + NADP+ | peroxisome | 1.14.13.34 | - | 12054595
MAR01288 | 20-hydroxy-LTE4 + NAD+ => 20-oxo-LTE4 + H+ + NADH | peroxisome | 1.1.1.1 | ADHFE1 or ADH6 or ADH1A or ADH7 or ADH1B or ADH5 or ADH4 or ADH1C | 12054595
MAR01289 | 20-oxo-LTE4 + H2O + NAD+ => 20-COOH-LTE4 + 2 H+ + NADH | peroxisome | 1.2.1.3 | ALDH3A2 or ALDH2 or ALDH1B1 or ALDH9A1 or ALDH7A1 | 12054595
MAR01290 | 20-COOH-LTE4-CoA + AMP + PPi <=> 20-COOH-LTE4 + ATP + CoA | peroxisome | 6.2.1.3 | ACSL4 or ACSBG1 or ACSL3 or ACSBG2 or SLC27A2 or ACSL1 or ACSL6 or ACSL5 or MEIKIN | 9784915
MAR01291 | 20-COOH-LTE4-CoA + O2 => (18E)-20-oxo-20-CoA-LTE4 + H2O2 | peroxisome | 1.3.3.6 | ACOX3 or ACOX1 | 12054595
MAR01292 | (18E)-20-oxo-20-CoA-LTE4 + H2O => 18(R)-hydroxy-20-oxo-20-CoA-LTE4 | peroxisome | 4.2.1.17 | HADHA and EHHADH and ECI1 and ECI2 | 12054595
MAR01293 | 18(R)-hydroxy-20-oxo-20-CoA-LTE4 + NAD+ => 20-COOH-18-oxo-LTE4-CoA + H+ + NADH | peroxisome | 1.1.1.35, 1.1.1.211 | ACAA1 and EHHADH and HSD17B4 | 12054595, 12054595
MAR01294 | 20-COOH-18-oxo-LTE4-CoA + CoA => acetyl-CoA + omega-COOH-dinor-LTE4-CoA | peroxisome | 2.3.1.16 | ACAA1 and MYO5B | 12054595
MAR01295 | 18-COOH-LTE4 + CoA + H+ <=> H2O + omega-COOH-dinor-LTE4-CoA | peroxisome | 3.1.2.2 | ACOT7 or ACOT2 or BAAT or ACOT4 or ACOT1 or ACOT6 | 11673457
MAR01296 | O2 + omega-COOH-dinor-LTE4-CoA => 18-COOH-(16E)-dinor-LTE5-CoA + H2O2 | peroxisome | 1.3.3.6 | ACAA1 or ACOX3 or ACOX1 or ACOX2 | 12054595
MAR01297 | 18-COOH-(15E)-dinor-LTE4-CoA + NADP+ <=> 18-COOH-(16E)-dinor-LTE5-CoA + H+ + NADPH | peroxisome | 1.3.1.34 | DECR1 or DECR2 | 12054595
MAR01298 | 16e-18-oxo-18-CoA-dinor-LTE4 <=> 18-COOH-(15E)-dinor-LTE4-CoA | peroxisome | 5.3.3.8 | HADHA and EHHADH and ECI1 and ECI2 | 12054595
MAR01299 | 16e-18-oxo-18-CoA-dinor-LTE4 + H2O => 16(S)-hydroxy-18-oxo-18-CoA-LTE4 | peroxisome | 4.2.1.17 | HADHA and EHHADH and ECI1 and ECI2 | 12054595
MAR01300 | 16(S)-hydroxy-18-oxo-18-CoA-LTE4 + NAD+ => 16,18-oxo-18-CoA-dinor-LTE4 + H+ + NADH | peroxisome | 1.1.1.35, 1.1.1.211 | ACAA1 and EHHADH and HSD17B4 | 12054595, 12054595
MAR01301 | 16e-18-oxo-18-CoA-dinor-LTE4 + CoA + H2O => acetyl-CoA + 5 H+ + omega-COOH-tetranor-LTE3-CoA | peroxisome | 2.3.1.16 | ACAA1 and MYO5B | -
MAR01303 | 3 H+ + O2 + omega-COOH-tetranor-LTE3-CoA => (13E)-tetranor-16-oxo-16-CoA-LTE4 + H2O2 | peroxisome | 1.3.3.6 | ACOX3 or ACOX1 | -
MAR01304 | (13E)-tetranor-16-oxo-16-CoA-LTE4 + H2O => (13E)-tetranor-16-carboxy-LTE4 + CoA + H+ | peroxisome | 3.1.2.2 | ACOT7 or ACOT2 or BAAT or ACOT4 or ACOT1 or ACOT6 | 11673457

Genes: LTA4H, RNPEP, LTC4S, GGT5, GGT1, GGTLC2, GGT7, GGT2P, GGTLC1, GGT6, DPEP1, DPEP3, DPEP2, ZDHHC6, HHAT, LPCAT2, NAT14, SH3GLB1, ZDHHC8, PNPLA3, NAA10, PORCN, ZDHHC15, PLA2G15, ZDHHC2, YKT6, NAT9, NAA40, LPCAT3, NAA50, NAA60, LPGAT1, MBOAT7, PLAAT2, NAT10, ZDHHC4, ESCO1, MBOAT2, NAT8, LIPT1, LPCAT1, ZDHHC7, ZDHHC5, ZDHHC1, ZDHHC12, ZDHHC3, ZDHHC19, NAT16, ZDHHC16, ESCO2, MBOAT1, LCLAT1, NAA20, ZDHHC24, ZDHHC14, ZDHHC21, LPCAT4, ZDHHC13, ZDHHC22, MBOAT4, ZDHHC20, DGAT2L6, ZDHHC23, SATL1, ZDHHC17, ZDHHC9, ZDHHC11, GLYATL3, ZDHHC18, ZDHHC11B, NAA80, ALOX5, ALOX12, HPGD, HSD17B14, HSD3B7, DHRS2, HTATIP2, RDH10, MDH1B, RDH12, CBR4, CTBP1, RDH13, BDH2, HSD11B1L, SDR9C7, SDR16C5, HSD11B2, SDR42E2, SDR42E1, WWOX, AKR1C1, ADH5, AKR1B10, HSD17B11, AKR1C4, HSD17B8, AKR1B15, RDH14, DHRS4, CBR1, CBR3, CYP4F11, CYP4F22, CYP4F2, CYP4F8, CYP4F3, MGST1, GSTO2, GSTP1, MGST2, GSTT2, GSTZ1, GSTT2B, GSTM1, GSTM5, GSTM3, MGST3, PTGES, GSTO1, HPGDS, GSTM4, GSTA4, GSTA3, GSTA5, GSTK1, GSTM2, GSTA1, GSTA2, ADHFE1, ADH6, ADH1A, ADH7, ADH1B, ADH4, ADH1C, ALDH3A2, ALDH2, ALDH1B1, ALDH9A1, ALDH7A1, CYP3A43, CYP2D6, CYP3A5, CYP2C18, CYP2E1, CYP2J2, CYP19A1, CYP1B1, CYP2C9, CYP2C8, CYP1A1, CYP1A2, CYP4B1, CYP2U1, CYP3A4, CYP3A7, CYP2S1, CYP4Z1, CYP4F12, CYP4X1, CYP2B6, CYP2F1, CYP2A13, CYP2A7, CYP2A6, CYP3A7-CYP3A51P, CYP2C19, ACSL4, ACSBG1, ACSL3, ACSBG2, SLC27A2, ACSL1, ACSL6, ACSL5, MEIKIN, ACOX3, ACOX1, HADHA, EHHADH, ECHS1, ECI1, ECI2, HSD17B10, HADH, ACAA1, HSD17B4, HADHB, ACAA2, MYO5B, ACOT7, ACOT2, BAAT, ACOT4, ACOT1, ACOT6, PTGR1, HSD17B12, TECRL, ACOX2, DECR1, DECR2, GGTLC3